gluconeogenesis III in an organism or community that the file does not name
Subsystem of CFT073 (PaulineGHG/aucomana), a genome-scale metabolic model of an organism or community that the file does not name. It holds 9 reactions and 24 genes.

reaction | equation | compartment | EC | gene rule | PMID
Enolase | 2-phospho-D-glycerate <-> H2O + phosphoenolpyruvate | cytosol | - | (c1971) or (c3344) or (c4920) | -
Fructose-bisphosphate aldolase class II | β-D-fructose 1,6-bisphosphate <-> glycerone phosphate + D-glyceraldehyde 3-phosphate | cytosol | - | (c3503) or (c4284) or (c2623) or (c4483) or (c2177) | -
Triosephosphate isomerase | D-glyceraldehyde 3-phosphate <-> glycerone phosphate | cytosol | - | c4871 | -
Glyceraldehyde 3-phosphate dehydrogenase A | D-glyceraldehyde 3-phosphate + phosphate + NAD+ <-> H+ + 3-phospho-D-glyceroyl phosphate + NADH | cytosol | - | (c1843) or (c2184) | -
Phosphoglycerate kinase | 3-phospho-D-glycerate + ATP <-> 3-phospho-D-glyceroyl phosphate + ADP | cytosol | - | c3504 | -
Fructose-1,6-bisphosphatase | β-D-fructose 1,6-bisphosphate + H2O -> phosphate + β-D-fructofuranose 6-phosphate | cytosol | - | (c5329) or (c4877) or (c0843) | -
Glucose-6-phosphate isomerase | D-glucopyranose 6-phosphate <-> β-D-fructofuranose 6-phosphate | cytosol | - | c4991 | -
NAD-dependent malic enzyme | (S)-malate + NAD+ <-> oxaloacetate + NADH + H+ | cytosol | - | (c2751) or (c0885) or (c4396) or (c1912) or (c3991) | -
Probable phosphoglycerate mutase 2 | 2-phospho-D-glycerate <-> 3-phospho-D-glycerate | cytosol | - | (c0831) or (c5482) or (c4438) | -

Genes: c1971, c3344, c4920, c3503, c4284, c2623, c4483, c2177, c5329, c4877, c0843, c1843, c2184, c2751, c0885, c4396, c1912, c3991, c4991, c3504, c0831, c5482, c4438, c4871